One subsystem of AGORA2 Clostridium perfringens B str ATCC 3626, a genome-scale metabolic model of Clostridium perfringens B str ATCC 3626, version 2.01: 16 reactions and 31 genes.

reaction | equation | compartment | EC | gene rule | PMID
N-Acetylneuraminate lyase | N-acetylneuraminate -> N-acetyl-D-mannosamine + Pyruvate | cytosol | 4.1.3.3 | (AC1_RS07955 or I6G60_RS00630) or (I6G60_RS00630 or AC1_RS07955) | -
N-Acetyl-D-Mannosamine Kinase | N-acetyl-D-mannosamine + ATP -> N-acetyl-D-mannosamine 6-phosphate(2-) + ADP + H+ | cytosol | 2.7.1.60 | AC1_RS00935 or AC1_RS07970 or I6G60_RS09795 | -
N-acetylmannosamine 6-phosphate epimerase | N-acetyl-D-mannosamine 6-phosphate(2-) <-> N-acetyl-D-glucosamine 6-phosphate(2-) | cytosol | 5.1.3.9 | I6G60_RS00635 or AC1_RS07950 | -
Phosphoacetylglucosamine Mutase | N-acetyl-D-glucosamine 6-phosphate(2-) <-> N-Acetyl-D-glucosamine 1-phosphate | cytosol | 5.4.2.3 | I6G60_RS14495 or AC1_RS02395 | -
UDP-N-Acetylglucosamine Diphosphorylase | N-Acetyl-D-glucosamine 1-phosphate + H+ + UTP -> Diphosphate + UDP-N-acetyl-alpha-D-glucosamine(2-) | cytosol | 2.7.7.23 | (AC1_RS05460 and AC1_RS05460) or (WP_042266809.1 or AC1_RS15195) | -
UDP-N-acetylglucosamine 2-epimerase | UDP-N-acetyl-alpha-D-glucosamine(2-) <-> UDP-N-acetyl-D-mannosamine | cytosol | 5.1.3.14 | AC1_RS07430 or wecB | -
beta-1,4-N-acetylmannosaminyltransferase | UDP-N-acetyl-D-mannosamine + Undecaprenyl diphospho N-acetyl-glucosamine <-> N-Acetyl-beta-D-mannosaminyl-1,4-N-acetyl-D- glucosaminyldiphosphoundecaprenol + H+ + UDP | cytosol | 2.4.1.187 | AC1_RS15030 or AC1_RS01645 | -
UDP-N-acetyl-D-glucosamine 2-epimerase (Hydrolysis) | H2O + UDP-N-acetyl-alpha-D-glucosamine(2-) <-> N-acetyl-D-mannosamine + H+ + UDP | cytosol | 3.2.1.183, 5.1.3.14, 5.1.3.7 | wecB or AC1_RS07430 | -
UDP-N-Acetylglucosamine 4-Epimerase | UDP-N-acetyl-alpha-D-glucosamine(2-) <-> UDP-N-acetyl-D-galactosamine(2-) | cytosol | 5.1.3.7 | AC1_RS01595 or WP_003455421.1 or AC1_RS08860 or AC1_RS16880 | -
UDP-N-acetylglucosamine 1-carboxyvinyltransferase (EC 2.5.1.7) | Phosphoenolpyruvate + UDP-N-acetyl-alpha-D-glucosamine(2-) <-> phosphate + UDP-N-acetyl-3-O-(1-carboxyvinyl)-D-glucosamine | cytosol | 2.5.1.7 | murA or AC1_RS06045 or AC1_RS07370 or I6G60_RS01955 | -
N-Acetylglucosamine-6-Phosphate Deacetylase | N-acetyl-D-glucosamine 6-phosphate(2-) + H2O -> Acetate + D-Glucosamine 6-phosphate | cytosol | 3.5.1.25 | AC1_RS07295 or WP_003457417.1 | -
Glucosamine-6-Phosphate Deaminase | D-Glucosamine 6-phosphate + H2O -> D-Fructose 6-phosphate + Ammonium | cytosol | 3.5.99.6 | nagB or AC1_RS12910 | -
Glutamine-Fructose-6-Phosphate Transaminase | D-Fructose 6-phosphate + L-glutamine -> D-Glucosamine 6-phosphate + L-glutamate | cytosol | 2.6.1.16 | AC1_RS08670 | -
Hexosaminidase | N,N-diacetylchitobiose + H2O <-> 2 N-acetyl-D-glucosamine | cytosol | 3.2.1.52 | AC1_RS02850 | -
UDPglucosamine 4-epimerase | UDP-glucosamine <-> UDP-galactosamine | cytosol | - | AC1_RS08860 or WP_003455421.1 or AC1_RS01595 or AC1_RS16880 | -
Hexokinase (D-Glucosamine:ATP) | ATP + D-Glucosamine -> ADP + D-Glucosamine 6-phosphate + H+ | cytosol | 2.7.1.1, 2.7.1.8 | AC1_RS07115 | -

Subsystem: Aminosugar metabolism